AGORA2 Lachnoclostridium sp YL32: Glycerophospholipid metabolism
Organism: Lachnoclostridium sp YL32
114 reactions and 26 genes.
Reactions are grouped by the subsystem they have in other AGORA2 strains.

1. 14-methyl-hexa-decanoyl-ACP[acyl-carrier-protein] transferase, EC 2.3.1.180
   14-methyl-hexa-decanoyl-ACP + CoA ⇌ acyl carrier protein + fa12coa,Anteiso-C17:0 CoA Anteisoheptadecanoyl-CoA  (cytoplasm)
   Genes: A4V08_RS33185 or A4V08_RS33170 or A4V08_RS33160 or A4V08_RS02045 or A4V08_RS01815 or A4V08_RS17370

2. 2-methylbutanoyl-CoA[acyl-carrier-protein] transferase, EC 2.3.1.180
   2-methylbutanoyl-CoA(4-) + acyl carrier protein ⇌ 2-methylbutanoyl-ACP,2-methylbutyryl-ACP + CoA  (cytoplasm)
   Genes: A4V08_RS01815 or A4V08_RS33185 or A4V08_RS33170 or A4V08_RS33160 or A4V08_RS02045 or A4V08_RS17370

3. 12-methyl-tetra-decanoyl-ACP[acyl-carrier-protein] transferase, EC 2.3.1.180
   12-methyl-tetra-decanoyl-ACP + CoA ⇌ acyl carrier protein + fa4coa,Anteiso-C15:0 CoA Anteisopentadecanoyl-CoA  (cytoplasm)
   Genes: A4V08_RS01815 or A4V08_RS33170 or A4V08_RS33185 or A4V08_RS33160 or A4V08_RS02045 or A4V08_RS17370

4. 2-methylpropionyl-CoA[acyl-carrier-protein] transferase, EC 2.3.1.180
   acyl carrier protein + isobutyryl-CoA(4-) ⇌ 2-methylpropionyl-ACP,isobutyryl-ACP + CoA  (cytoplasm)
   Genes: A4V08_RS17370 or A4V08_RS02045 or A4V08_RS33185 or A4V08_RS33170 or A4V08_RS33160 or A4V08_RS01815

5. 14-methyl-pentadecanoyl-ACP[acyl-carrier-protein] transferase, EC 2.3.1.180
   14-methyl-pentadecanoyl-ACP + CoA ⇌ acyl carrier protein + fa6coa,Iso-C16:0 CoA Isohexadecanoyl-CoA  (cytoplasm)
   Genes: A4V08_RS33185 or A4V08_RS33170 or A4V08_RS33160 or A4V08_RS02045 or A4V08_RS01815 or A4V08_RS17370

6. 15-methyl-hexa-decanoyl-ACP[acyl-carrier-protein] transferase, EC 2.3.1.180
   15-methyl-hexa-decanoyl-ACP + CoA ⇌ acyl carrier protein + fa11coa, Iso-C17:0 CoA Isoheptadecanoyl-CoA  (cytoplasm)
   Genes: A4V08_RS01815 or A4V08_RS33170 or A4V08_RS33185 or A4V08_RS33160 or A4V08_RS02045 or A4V08_RS17370

7. 13-methyl-tetra-decanoyl-ACP[acyl-carrier-protein] transferase, EC 2.3.1.180
   13-methyl-tetra-decanoyl-ACP + CoA ⇌ acyl carrier protein + fa3coa,Iso-C15:0 CoA Isopentadecanoyl-CoA  (cytoplasm)
   Genes: A4V08_RS17370 or A4V08_RS01815 or A4V08_RS33185 or A4V08_RS33170 or A4V08_RS02045 or A4V08_RS33160

8. 12-methyl-tridecanoyl-ACP[acyl-carrier-protein] transferase, EC 2.3.1.180
   12-methyl-tridecanoyl-ACP + CoA ⇌ acyl carrier protein + fa1coa,Iso-C14:0 CoA Isotetradecanoyl-CoA  (cytoplasm)
   Genes: A4V08_RS33170 or A4V08_RS33185 or A4V08_RS33160 or A4V08_RS02045 or A4V08_RS01815 or A4V08_RS17370

9. 3-methylbutanoyl-CoA[acyl-carrier-protein] transferase, EC 2.3.1.180
   acyl carrier protein + Isovaleryl-CoA ⇌ 3-methylbutanoyl-ACP,isovaleryl-ACP + CoA  (cytoplasm)
   Genes: A4V08_RS17370 or A4V08_RS02045 or A4V08_RS33185 or A4V08_RS33170 or A4V08_RS33160 or A4V08_RS01815

10. hexadecanoyl-ACP[acyl-carrier-protein] transferase, EC 2.3.1.180
   CoA + Palmitoyl-ACP (n-C16:0ACP) ⇌ acyl carrier protein + Palmitoyl-CoA (n-C16:0CoA)  (cytoplasm)
   Genes: A4V08_RS17370 or A4V08_RS33185 or A4V08_RS33170 or A4V08_RS33160 or A4V08_RS02045 or A4V08_RS01815

11. stearyl-ACP[acyl-carrier-protein] transferase, EC 2.3.1.180
   CoA + Octadecanoyl-ACP (n-C18:0ACP) ⇌ acyl carrier protein + Stearoyl-CoA (n-C18:0CoA)  (cytoplasm)
   Genes: A4V08_RS33185 or A4V08_RS33160 or A4V08_RS33170 or A4V08_RS02045 or A4V08_RS01815 or A4V08_RS17370

12. tetradecanoyl-ACP[acyl-carrier-protein] transferase, EC 2.3.1.180
   CoA + Myristoyl-ACP (n-C14:0ACP) ⇌ acyl carrier protein + Tetradecanoyl-CoA (n-C14:0CoA)  (cytoplasm)
   Genes: A4V08_RS17370 or A4V08_RS33185 or A4V08_RS33170 or A4V08_RS33160 or A4V08_RS02045 or A4V08_RS01815

13. myristoyl-1-acylglycerol-3-phosphate O-acyltransferase, EC 2.3.1.51
   1-tetradecanoyl-sn-glycerol 3-phosphate + Tetradecanoyl-CoA (n-C14:0CoA) → CoA + 1,2-ditetradecanoyl-sn-glycerol 3-phosphate  (cytoplasm)
   Genes: A4V08_RS18090 or A4V08_RS20475

14. CDP-diacylglycerol synthetase (n-C14:0), EC 2.7.7.41
   CTP + H+ + 1,2-ditetradecanoyl-sn-glycerol 3-phosphate → CDP-1,2-ditetradecanoylglycerol + Diphosphate  (cytoplasm)
   Genes: A4V08_RS02785

15. Phosphatidylglycerol synthase (n-C14:0), EC 2.7.8.5
   CDP-1,2-ditetradecanoylglycerol + Glycerol 3-phosphate → CMP + H+ + Phosphatidylglycerophosphate (ditetradecanoyl, n-C14:0)  (cytoplasm)
   Genes: A4V08_RS13275 or A4V08_RS00235

16. Phosphatidylserine syntase (n-C14:0), EC 2.7.8.8
   CDP-1,2-ditetradecanoylglycerol + L-serine → CMP + H+ + phosphatidylserine (ditetradecanoyl, n-C14:0)  (cytoplasm)
   Genes: A4V08_RS26920

17. Phosphatidylserine decarboxylase (n-C14:0), EC 4.1.1.65
   H+ + phosphatidylserine (ditetradecanoyl, n-C14:0) → CO2 + phosphatidylethanolamine (ditetradecanoyl, n-C14:0)  (cytoplasm)
   Genes: A4V08_RS26915

18. stearoyl-1-acylglycerol-3-phosphate O-acyltransferase, EC 2.3.1.51
   1-octadecanoyl-sn-glycerol 3-phosphate + Stearoyl-CoA (n-C18:0CoA) → CoA + 1,2-dioctadecanoyl-sn-glycerol 3-phosphate  (cytoplasm)
   Genes: A4V08_RS20475 or A4V08_RS18090

19. CDP-diacylglycerol synthetase (n-C18:0), EC 2.7.7.41
   CTP + H+ + 1,2-dioctadecanoyl-sn-glycerol 3-phosphate → CDP-1,2-dioctadecanoylglycerol + Diphosphate  (cytoplasm)
   Genes: A4V08_RS02785

20. Phosphatidylglycerol synthase (n-C18:0), EC 2.7.8.5
   CDP-1,2-dioctadecanoylglycerol + Glycerol 3-phosphate → CMP + H+ + Phosphatidylglycerophosphate (dioctadecanoyl, n-C18:0)  (cytoplasm)
   Genes: A4V08_RS00235 or A4V08_RS13275

21. phosphatidylglycerol phosphate phosphatase (n-C18:0), EC 3.1.3.27
   H2O + Phosphatidylglycerophosphate (dioctadecanoyl, n-C18:0) → Phosphatidylglycerol (dioctadecanoyl, n-C18:0) + phosphate  (cytoplasm)

22. stearoyl-cardiolipin synthase, EC 2.7.8.-
   2 Phosphatidylglycerol (dioctadecanoyl, n-C18:0) ⇌ cardiolipin (tetraoctadecanoyl, n-C18:0) + Glycerol  (cytoplasm)
   Genes: A4V08_RS20465 or A4V08_RS03565

23. myristoyl-cardiolipin synthase, EC 2.7.8.-
   2 Phosphatidylglycerol (ditetradecanoyl, n-C14:0) ⇌ cardiolipin (tetratetradecanoyl, n-C14:0) + Glycerol  (cytoplasm)
   Genes: A4V08_RS20465 or A4V08_RS03565

24. palmitoyl-cardiolipin synthase, EC 2.7.8.-
   2 Phosphatidylglycerol (dihexadecanoyl, n-C16:0) ⇌ cardiolipin (tetrahexadecanoyl, n-C16:0) + Glycerol  (cytoplasm)
   Genes: A4V08_RS03565 or A4V08_RS20465

25. anteisopentadecanoyl-cardiolipin synthase, EC 2.7.8.-
   2 Phosphatidylglycerol (12-methyl-tetradecanoyl, anteiso-C15) ⇌ cardiolipin (12-methyl-tetradecanoyl, anteiso-C15) + Glycerol  (cytoplasm)
   Genes: A4V08_RS20465 or A4V08_RS03565

26. anteisoheptadecanoyl-cardiolipin synthase, EC 2.7.8.-
   2 Phosphatidylglycerol (14-methyl-hexadecanoyl, anteiso-C17) ⇌ cardiolipin (14-methyl-hexadecanoyl, anteiso-C17) + Glycerol  (cytoplasm)
   Genes: A4V08_RS20465 or A4V08_RS03565

27. isotetradecanoyl-cardiolipin synthase, EC 2.7.8.-
   2 Phosphatidylglycerol (12-methyltridecanoyl, iso-C14) ⇌ cardiolipin (12-methyl-tridecanoyl, iso-C14) + Glycerol  (cytoplasm)
   Genes: A4V08_RS03565 or A4V08_RS20465

28. isopentadecanoyl-cardiolipin synthase, EC 2.7.8.-
   2 Phosphatidylglycerol (13-methyltetradecanoyl, iso-C15) ⇌ cardiolipin (13-methyl-tetradecanoyl, iso-C15) + Glycerol  (cytoplasm)
   Genes: A4V08_RS20465 or A4V08_RS03565

29. isohexadecanoyl-cardiolipin synthase, EC 2.7.8.-
   2 Phosphatidylglycerol (14-methylpentadecanoyl, iso-C16) ⇌ cardiolipin (14-methyl-pentadecanoyl, iso-C16) + Glycerol  (cytoplasm)
   Genes: A4V08_RS03565 or A4V08_RS20465

30. isoheptadecanoyl-cardiolipin synthase, EC 2.7.8.-
   2 Phosphatidylglycerol (15-methyl-hexadecanoyl, iso-C17) ⇌ cardiolipin (15-methyl-hexadecanoyl, iso-C17) + Glycerol  (cytoplasm)
   Genes: A4V08_RS20465 or A4V08_RS03565

31. Glycerol dehydrogenase, EC 1.1.1.6
   Glycerol + NAD+ → glycerone + H+ + NADH  (cytoplasm)
   Genes: A4V08_RS19665

32. dihydroxyacetone kinase, EC 2.7.1.29
   ATP + glycerone → ADP + Dihydroxyacetone phosphate + H+  (cytoplasm)
   Genes: A4V08_RS14880 or A4V08_RS14875

33. Glycerol-3-Phosphate Dehydrogenase (NAD), EC 1.1.1.94
   Glycerol 3-phosphate + NAD+ ⇌ Dihydroxyacetone phosphate + H+ + NADH  (cytoplasm)
   Genes: A4V08_RS00140

34. Glycerol Kinase, EC 2.7.1.30
   ATP + Glycerol → ADP + Glycerol 3-phosphate + H+  (cytoplasm)
   Genes: A4V08_RS08135 or A4V08_RS05165

35. glycerol-3-phosphate acyltransferase (C12:0), EC 2.3.1.15
   Dodecanoyl-ACP (n-C12:0ACP) + Glycerol 3-phosphate → 1-acyl-sn-glycerol 3-phosphate(2-) + acyl carrier protein  (cytoplasm)
   Genes: A4V08_RS00135 and A4V08_RS01660

36. 1-tetradecanoyl-sn-glycerol 3-phosphate O-acyltransferase (n-C12:0), EC 2.3.1.51
   1-acyl-sn-glycerol 3-phosphate(2-) + Dodecanoyl-ACP (n-C12:0ACP) → acyl carrier protein + 1,2-didodecanoyl-sn-glycerol 3-phosphate  (cytoplasm)
   Genes: A4V08_RS18090 or A4V08_RS20475

37. CDP-diacylglycerol synthetase (n-C12:0), EC 2.7.7.41
   CTP + H+ + 1,2-didodecanoyl-sn-glycerol 3-phosphate → CDP-1,2-didodecanoylglycerol + Diphosphate  (cytoplasm)
   Genes: A4V08_RS02785

38. Phosphatidylglycerol synthase (n-C12:0), EC 2.7.8.5
   CDP-1,2-didodecanoylglycerol + Glycerol 3-phosphate → CMP + H+ + Phosphatidylglycerophosphate (didodecanoyl, n-C12:0)  (cytoplasm)
   Genes: A4V08_RS00235 or A4V08_RS13275

39. Phosphatidylserine syntase (n-C12:0), EC 2.7.8.8
   CDP-1,2-didodecanoylglycerol + L-serine → CMP + H+ + phosphatidylserine (didodecanoyl, n-C12:0)  (cytoplasm)
   Genes: A4V08_RS26920

40. Phosphatidylserine decarboxylase (n-C12:0), EC 4.1.1.65
   H+ + phosphatidylserine (didodecanoyl, n-C12:0) → CO2 + phosphatidylethanolamine (didodecanoyl, n-C12:0)  (cytoplasm)
   Genes: A4V08_RS26915

41. glycerol-3-phosphate acyltransferase (C14:0), EC 2.3.1.15
   Glycerol 3-phosphate + Myristoyl-ACP (n-C14:0ACP) → 1-tetradecanoyl-sn-glycerol 3-phosphate + acyl carrier protein  (cytoplasm)
   Genes: A4V08_RS01660 and A4V08_RS00135

42. 1-tetradecanoyl-sn-glycerol 3-phosphate O-acyltransferase (n-C14:0), EC 2.3.1.51
   1-tetradecanoyl-sn-glycerol 3-phosphate + Myristoyl-ACP (n-C14:0ACP) → acyl carrier protein + 1,2-ditetradecanoyl-sn-glycerol 3-phosphate  (cytoplasm)
   Genes: A4V08_RS20475 or A4V08_RS18090

43. glycerol-3-phosphate acyltransferase (C14:1), EC 2.3.1.15
   Glycerol 3-phosphate + cis-tetradec-7-enoyl-[acyl-carrier protein] (n-C14:1) → 1-tetradec-7-enoyl-sn-glycerol 3-phosphate + acyl carrier protein  (cytoplasm)
   Genes: A4V08_RS01660 and A4V08_RS00135

44. 1-tetradec-7-enoyl-sn-glycerol 3-phosphate O-acyltransferase (n-C14:1), EC 2.3.1.51
   1-tetradec-7-enoyl-sn-glycerol 3-phosphate + cis-tetradec-7-enoyl-[acyl-carrier protein] (n-C14:1) → acyl carrier protein + 1,2-ditetradec-7-enoyl-sn-glycerol 3-phosphate  (cytoplasm)
   Genes: A4V08_RS18090 or A4V08_RS20475

45. CDP-diacylglycerol synthetase (n-C14:1), EC 2.7.7.41
   CTP + H+ + 1,2-ditetradec-7-enoyl-sn-glycerol 3-phosphate → CDP-1,2-ditetradec-7-enoylglycerol + Diphosphate  (cytoplasm)
   Genes: A4V08_RS02785

46. Phosphatidylglycerol synthase (n-C14:1), EC 2.7.8.5
   CDP-1,2-ditetradec-7-enoylglycerol + Glycerol 3-phosphate → CMP + H+ + Phosphatidylglycerophosphate (ditetradec-7-enoyl, n-C14:1)  (cytoplasm)
   Genes: A4V08_RS00235 or A4V08_RS13275

47. Phosphatidylserine syntase (n-C14:1), EC 2.7.8.8
   CDP-1,2-ditetradec-7-enoylglycerol + L-serine → CMP + H+ + phosphatidylserine (ditetradec-7-enoyl, n-C14:1)  (cytoplasm)
   Genes: A4V08_RS26920

48. Phosphatidylserine decarboxylase (n-C14:1), EC 4.1.1.65
   H+ + phosphatidylserine (ditetradec-7-enoyl, n-C14:1) → CO2 + phosphatidylethanolamine (ditetradec-7-enoyl, n-C14:1)  (cytoplasm)
   Genes: A4V08_RS26915

49. glycerol-3-phosphate acyltransferase (C16:0), EC 2.3.1.15
   Glycerol 3-phosphate + Palmitoyl-ACP (n-C16:0ACP) → 1-hexadecanoyl-sn-glycerol 3-phosphate + acyl carrier protein  (cytoplasm)
   Genes: A4V08_RS00135 and A4V08_RS01660

50. palmitoyl-1-acylglycerol-3-phosphate O-acyltransferase, EC 2.3.1.51
   1-hexadecanoyl-sn-glycerol 3-phosphate + Palmitoyl-CoA (n-C16:0CoA) → CoA + 1,2-dihexadecanoyl-sn-glycerol 3-phosphate  (cytoplasm)
   Genes: A4V08_RS20475 or A4V08_RS18090

51. CDP-diacylglycerol synthetase (n-C16:0), EC 2.7.7.41
   CTP + H+ + 1,2-dihexadecanoyl-sn-glycerol 3-phosphate → CDP-1,2-dihexadecanoylglycerol + Diphosphate  (cytoplasm)
   Genes: A4V08_RS02785

52. Phosphatidylglycerol synthase (n-C16:0), EC 2.7.8.5
   CDP-1,2-dihexadecanoylglycerol + Glycerol 3-phosphate → CMP + H+ + Phosphatidylglycerophosphate (dihexadecanoyl, n-C16:0)  (cytoplasm)
   Genes: A4V08_RS00235 or A4V08_RS13275

53. Phosphatidylserine syntase (n-C16:0), EC 2.7.8.8
   CDP-1,2-dihexadecanoylglycerol + L-serine → CMP + H+ + phosphatidylserine (dihexadecanoyl, n-C16:0)  (cytoplasm)
   Genes: A4V08_RS26920

54. Phosphatidylserine decarboxylase (n-C16:0), EC 4.1.1.65
   H+ + phosphatidylserine (dihexadecanoyl, n-C16:0) → CO2 + phosphatidylethanolamine (dihexadecanoyl, n-C16:0)  (cytoplasm)
   Genes: A4V08_RS26915

55. 1-hexadecanoyl-sn-glycerol 3-phosphate O-acyltransferase (n-C16:0), EC 2.3.1.51
   1-hexadecanoyl-sn-glycerol 3-phosphate + Palmitoyl-ACP (n-C16:0ACP) → acyl carrier protein + 1,2-dihexadecanoyl-sn-glycerol 3-phosphate  (cytoplasm)
   Genes: A4V08_RS20475 or A4V08_RS18090

56. glycerol-3-phosphate acyltransferase (C16:1), EC 2.3.1.15
   Glycerol 3-phosphate + cis-hexadec-9-enoyl-[acyl-carrier protein] (n-C16:1) → 1-hexadec-9-enoyl-sn-glycerol 3-phosphate + acyl carrier protein  (cytoplasm)
   Genes: A4V08_RS00135 and A4V08_RS01660

57. 1-hexadec-7-enoyl-sn-glycerol 3-phosphate O-acyltransferase (n-C16:1), EC 2.3.1.51
   1-hexadec-9-enoyl-sn-glycerol 3-phosphate + cis-hexadec-9-enoyl-[acyl-carrier protein] (n-C16:1) → acyl carrier protein + 1,2-dihexadec-9-enoyl-sn-glycerol 3-phosphate  (cytoplasm)
   Genes: A4V08_RS20475 or A4V08_RS18090

58. CDP-diacylglycerol synthetase (n-C16:1), EC 2.7.7.41
   CTP + H+ + 1,2-dihexadec-9-enoyl-sn-glycerol 3-phosphate → CDP-1,2-dihexadec-9-enoylglycerol + Diphosphate  (cytoplasm)
   Genes: A4V08_RS02785

59. Phosphatidylglycerol synthase (n-C16:1), EC 2.7.8.5
   CDP-1,2-dihexadec-9-enoylglycerol + Glycerol 3-phosphate → CMP + H+ + Phosphatidylglycerophosphate (dihexadec-9-enoyl, n-C16:1)  (cytoplasm)
   Genes: A4V08_RS13275 or A4V08_RS00235

60. Phosphatidylserine syntase (n-C16:1), EC 2.7.8.8
   CDP-1,2-dihexadec-9-enoylglycerol + L-serine → CMP + H+ + phosphatidylserine (dihexadec-9-enoyl, n-C16:1)  (cytoplasm)
   Genes: A4V08_RS26920

61. Phosphatidylserine decarboxylase (n-C16:1), EC 4.1.1.65
   H+ + phosphatidylserine (dihexadec-9-enoyl, n-C16:1) → CO2 + phosphatidylethanolamine (dihexadec-9enoyl, n-C16:1)  (cytoplasm)
   Genes: A4V08_RS26915

62. glycerol-3-phosphate acyltransferase (C18:0), EC 2.3.1.15
   Glycerol 3-phosphate + Octadecanoyl-ACP (n-C18:0ACP) → 1-octadecanoyl-sn-glycerol 3-phosphate + acyl carrier protein  (cytoplasm)
   Genes: A4V08_RS00135 and A4V08_RS01660

63. 1-octadecanoyl-sn-glycerol 3-phosphate O-acyltransferase (n-C18:0), EC 2.3.1.51
   1-octadecanoyl-sn-glycerol 3-phosphate + Octadecanoyl-ACP (n-C18:0ACP) → acyl carrier protein + 1,2-dioctadecanoyl-sn-glycerol 3-phosphate  (cytoplasm)
   Genes: A4V08_RS18090 or A4V08_RS20475

64. glycerol-3-phosphate acyltransferase (C18:1), EC 2.3.1.15
   Glycerol 3-phosphate + cis-octadec-11-enoyl-[acyl-carrier protein] (n-C18:1) → 1-octadec-11-enoyl-sn-glycerol 3-phosphate + acyl carrier protein  (cytoplasm)
   Genes: A4V08_RS01660 and A4V08_RS00135

65. 1-octadec-7-enoyl-sn-glycerol 3-phosphate O-acyltransferase (n-C18:1), EC 2.3.1.51
   1-octadec-11-enoyl-sn-glycerol 3-phosphate + cis-octadec-11-enoyl-[acyl-carrier protein] (n-C18:1) → acyl carrier protein + 1,2-dioctadec-11-enoyl-sn-glycerol 3-phosphate  (cytoplasm)
   Genes: A4V08_RS18090 or A4V08_RS20475

66. CDP-diacylglycerol synthetase (n-C18:1), EC 2.7.7.41
   CTP + H+ + 1,2-dioctadec-11-enoyl-sn-glycerol 3-phosphate → CDP-1,2-dioctadec-11-enoylglycerol + Diphosphate  (cytoplasm)
   Genes: A4V08_RS02785

67. Phosphatidylglycerol synthase (n-C18:1), EC 2.7.8.5
   CDP-1,2-dioctadec-11-enoylglycerol + Glycerol 3-phosphate → CMP + H+ + Phosphatidylglycerophosphate (dioctadec-11-enoyl, n-C18:1)  (cytoplasm)
   Genes: A4V08_RS13275 or A4V08_RS00235

68. Phosphatidylserine syntase (n-C18:1), EC 2.7.8.8
   CDP-1,2-dioctadec-11-enoylglycerol + L-serine → CMP + H+ + phosphatidylserine (dioctadec-11-enoyl, n-C18:1)  (cytoplasm)
   Genes: A4V08_RS26920

69. Phosphatidylserine decarboxylase (n-C18:1), EC 4.1.1.65
   H+ + phosphatidylserine (dioctadec-11-enoyl, n-C18:1) → CO2 + phosphatidylethanolamine (dioctadec-11-enoyl, n-C18:1)  (cytoplasm)
   Genes: A4V08_RS26915

70. anteisopentadecanoyl-glycerol-3-phosphate O-acyltransferase, EC 2.3.1.15
   fa4coa,Anteiso-C15:0 CoA Anteisopentadecanoyl-CoA + Glycerol 3-phosphate + H+ → 1-anteisopentadecanoyl-sn-glycerol 3-phosphate (12-methyl-tetradecanoyl, anteiso-C15) + CoA  (cytoplasm)
   Genes: A4V08_RS01660 and A4V08_RS00135

71. anteisopentadecanoyl-1-acylglycerol-3-phosphate O-acyltransferase, EC 2.3.1.51
   1-anteisopentadecanoyl-sn-glycerol 3-phosphate (12-methyl-tetradecanoyl, anteiso-C15) + fa4coa,Anteiso-C15:0 CoA Anteisopentadecanoyl-CoA → CoA + H+ + 1,2-dianteisopentadecanoyl-sn-glycerol 3-phosphate (12-methyl-tetradecanoyl, anteiso-C15)  (cytoplasm)
   Genes: A4V08_RS18090 or A4V08_RS20475

72. anteisopentadecanoyl-phosphatidate cytidylyltransferase, EC 2.7.7.41
   CTP + H+ + 1,2-dianteisopentadecanoyl-sn-glycerol 3-phosphate (12-methyl-tetradecanoyl, anteiso-C15) → CDP-1,2-dianteisopentadecanoylglycerol (12-methyl-tetradecanoyl, anteiso-C15) + Diphosphate  (cytoplasm)
   Genes: A4V08_RS02785

73. anteisopentadecanoyl-CDPdiacylglycerolsn-glycerol-3-phosphate 3-phosphatidyltransferase, EC 2.7.8.5
   CDP-1,2-dianteisopentadecanoylglycerol (12-methyl-tetradecanoyl, anteiso-C15) + Glycerol 3-phosphate → CMP + H+ + Phosphatidylglycerophosphate (12-methyl-tetradecanoyl, anteiso-C15)  (cytoplasm)
   Genes: A4V08_RS13275 or A4V08_RS00235

74. anteisopentadecanoyl-CDPdiacylglycerol-serine O-phosphatidyltransferase, EC 2.7.8.8
   CDP-1,2-dianteisopentadecanoylglycerol (12-methyl-tetradecanoyl, anteiso-C15) + L-serine → CMP + H+ + Phosphatidylserine (12-methyl-tetradecanoyl, anteiso-C15)  (cytoplasm)
   Genes: A4V08_RS26920

75. anteisopentadecanoyl-phosphatidylserine decarboxylase, EC 4.1.1.65
   H+ + Phosphatidylserine (12-methyl-tetradecanoyl, anteiso-C15) → CO2 + Phosphatidylethanolamine (12-methyl-tetradecanoyl, anteiso-C15)  (cytoplasm)
   Genes: A4V08_RS26915

76. anteisoheptadecanoyl-glycerol-3-phosphate O-acyltransferase, EC 2.3.1.15
   fa12coa,Anteiso-C17:0 CoA Anteisoheptadecanoyl-CoA + Glycerol 3-phosphate → 1-anteisoheptadecanoyl-sn-glycerol 3-phosphate (14-methyl-hexadecanoyl, anteiso-C17) + CoA  (cytoplasm)
   Genes: A4V08_RS01660 and A4V08_RS00135

77. anteisoheptadecanoyl-1-acylglycerol-3-phosphate O-acyltransferase, EC 2.3.1.51
   1-anteisoheptadecanoyl-sn-glycerol 3-phosphate (14-methyl-hexadecanoyl, anteiso-C17) + fa12coa,Anteiso-C17:0 CoA Anteisoheptadecanoyl-CoA → CoA + 1,2-dianteisoheptadecanoyl-sn-glycerol 3-phosphate (14-methyl-hexadecanoyl, anteiso-C17)  (cytoplasm)
   Genes: A4V08_RS20475 or A4V08_RS18090

78. anteisoheptadecanoyl-phosphatidate cytidylyltransferase, EC 2.7.7.41
   CTP + H+ + 1,2-dianteisoheptadecanoyl-sn-glycerol 3-phosphate (14-methyl-hexadecanoyl, anteiso-C17) → CDP-1,2-dianteisoheptadecanoylglycerol (14-methyl-hexadecanoyl, anteiso-C17) + Diphosphate  (cytoplasm)
   Genes: A4V08_RS02785

79. anteisoheptadecanoyl-CDPdiacylglycerolsn-glycerol-3-phosphate 3-phosphatidyltransferase, EC 2.7.8.5
   CDP-1,2-dianteisoheptadecanoylglycerol (14-methyl-hexadecanoyl, anteiso-C17) + Glycerol 3-phosphate → CMP + H+ + Phosphatidylglycerophosphate (14-methyl-hexadecanoyl, anteiso-C17)  (cytoplasm)
   Genes: A4V08_RS13275 or A4V08_RS00235

80. anteisoheptadecanoyl-Phosphatidylglycerophosphate phosphohydrolase, EC 3.1.3.27
   H2O + Phosphatidylglycerophosphate (14-methyl-hexadecanoyl, anteiso-C17) → Phosphatidylglycerol (14-methyl-hexadecanoyl, anteiso-C17) + phosphate  (cytoplasm)

81. anteisoheptadecanoyl-CDPdiacylglycerol-serine O-phosphatidyltransferase, EC 2.7.8.8
   CDP-1,2-dianteisoheptadecanoylglycerol (14-methyl-hexadecanoyl, anteiso-C17) + L-serine → CMP + H+ + Phosphatidylserine (14-methyl-hexadecanoyl, anteiso-C17)  (cytoplasm)
   Genes: A4V08_RS26920

82. anteisoheptadecanoyl-phosphatidylserine decarboxylase, EC 4.1.1.65
   H+ + Phosphatidylserine (14-methyl-hexadecanoyl, anteiso-C17) → CO2 + Phosphatidylethanolamine (14-methyl-hexadecanoyl, anteiso-C17)  (cytoplasm)
   Genes: A4V08_RS26915

83. isotetradecanoyl-glycerol-3-phosphate O-acyltransferase, EC 2.3.1.15
   Glycerol 3-phosphate + H+ + fa1coa,Iso-C14:0 CoA Isotetradecanoyl-CoA → 1-isotetradecanoyl-sn-glycerol 3-phosphate (12-methyl-tridecanoyl, iso-C14) + CoA  (cytoplasm)
   Genes: A4V08_RS00135 and A4V08_RS01660

84. isotetradecanoyl-1-acylglycerol-3-phosphate O-acyltransferase, EC 2.3.1.51
   1-isotetradecanoyl-sn-glycerol 3-phosphate (12-methyl-tridecanoyl, iso-C14) + fa1coa,Iso-C14:0 CoA Isotetradecanoyl-CoA → CoA + H+ + 1,2-diisotetradecanoyl-sn-glycerol 3-phosphate (12-methyl-tridecanoyl, iso-C14)  (cytoplasm)
   Genes: A4V08_RS20475 or A4V08_RS18090

85. isotetradecanoyl-phosphatidate cytidylyltransferase, EC 2.7.7.41
   CTP + H+ + 1,2-diisotetradecanoyl-sn-glycerol 3-phosphate (12-methyl-tridecanoyl, iso-C14) → CDP-1,2-diisotetradecanoylglycerol (12-methyl-tridecanoyl, iso-C14) + Diphosphate  (cytoplasm)
   Genes: A4V08_RS02785

86. isotetradecanoyl-CDPdiacylglycerolsn-glycerol-3-phosphate 3-phosphatidyltransferase, EC 2.7.8.5
   CDP-1,2-diisotetradecanoylglycerol (12-methyl-tridecanoyl, iso-C14) + Glycerol 3-phosphate → CMP + H+ + Phosphatidylglycerophosphate (12-methyltridecanoyl, iso-C14)  (cytoplasm)
   Genes: A4V08_RS00235 or A4V08_RS13275

87. isotetradecanoyl-CDPdiacylglycerol-serine O-phosphatidyltransferase, EC 2.7.8.8
   CDP-1,2-diisotetradecanoylglycerol (12-methyl-tridecanoyl, iso-C14) + L-serine → CMP + H+ + Phosphatidylserine (12-methyl-tridecanoyl, iso-C14)  (cytoplasm)
   Genes: A4V08_RS26920

88. isotetradecanoyl-phosphatidylserine decarboxylase, EC 4.1.1.65
   H+ + Phosphatidylserine (12-methyl-tridecanoyl, iso-C14) → CO2 + Phosphatidylethanolamine (12-methyl-tridecanoyl, iso-C14)  (cytoplasm)
   Genes: A4V08_RS26915

89. isopentadecanoyl-glycerol-3-phosphate O-acyltransferase, EC 2.3.1.15
   Glycerol 3-phosphate + H+ + fa3coa,Iso-C15:0 CoA Isopentadecanoyl-CoA → 1-isopentadecanoyl-sn-glycerol 3-phosphate (13-methyl-tetradecanoyl, iso-C15) + CoA  (cytoplasm)
   Genes: A4V08_RS00135 and A4V08_RS01660

90. isopentadecanoyl-1-acylglycerol-3-phosphate O-acyltransferase, EC 2.3.1.51
   1-isopentadecanoyl-sn-glycerol 3-phosphate (13-methyl-tetradecanoyl, iso-C15) + fa3coa,Iso-C15:0 CoA Isopentadecanoyl-CoA → CoA + H+ + 1,2-diisopentadecanoyl-sn-glycerol 3-phosphate (13-methyl-tetradecanoyl, iso-C15)  (cytoplasm)
   Genes: A4V08_RS20475 or A4V08_RS18090

91. isopentadecanoyl-phosphatidate cytidylyltransferase, EC 2.7.7.41
   CTP + H+ + 1,2-diisopentadecanoyl-sn-glycerol 3-phosphate (13-methyl-tetradecanoyl, iso-C15) → CDP-1,2-diisopentadecanoylglycerol (13-methyl-tetradecanoyl, iso-C15) + Diphosphate  (cytoplasm)
   Genes: A4V08_RS02785

92. isopentadecanoyl-CDPdiacylglycerolsn-glycerol-3-phosphate 3-phosphatidyltransferase, EC 2.7.8.5
   CDP-1,2-diisopentadecanoylglycerol (13-methyl-tetradecanoyl, iso-C15) + Glycerol 3-phosphate → CMP + H+ + Phosphatidylglycerophosphate (13-methyltetradecanoyl, iso-C15)  (cytoplasm)
   Genes: A4V08_RS13275 or A4V08_RS00235

93. isopentadecanoyl-CDPdiacylglycerol-serine O-phosphatidyltransferase, EC 2.7.8.8
   CDP-1,2-diisopentadecanoylglycerol (13-methyl-tetradecanoyl, iso-C15) + L-serine → CMP + H+ + Phosphatidylserine (13-methyl-tetradecanoyl, iso-C15)  (cytoplasm)
   Genes: A4V08_RS26920

94. isopentadecanoyl-phosphatidylserine decarboxylase, EC 4.1.1.65
   H+ + Phosphatidylserine (13-methyl-tetradecanoyl, iso-C15) → CO2 + Phosphatidylethanolamine (13-methyl-tetradecanoyl, iso-C15)  (cytoplasm)
   Genes: A4V08_RS26915

95. isohexadecanoyl-glycerol-3-phosphate O-acyltransferase, EC 2.3.1.15
   Glycerol 3-phosphate + H+ + fa6coa,Iso-C16:0 CoA Isohexadecanoyl-CoA → 1-isohexadecanoyl-sn-glycerol 3-phosphate (14-methyl-pentadecanoyl, iso-C16) + CoA  (cytoplasm)
   Genes: A4V08_RS01660 and A4V08_RS00135

96. isohexadecanoyl-1-acylglycerol-3-phosphate O-acyltransferase, EC 2.3.1.51
   1-isohexadecanoyl-sn-glycerol 3-phosphate (14-methyl-pentadecanoyl, iso-C16) + fa6coa,Iso-C16:0 CoA Isohexadecanoyl-CoA → CoA + H+ + 1,2-diisohexadecanoyl-sn-glycerol 3-phosphate (14-methyl-pentadecanoyl, iso-C16)  (cytoplasm)
   Genes: A4V08_RS20475 or A4V08_RS18090

97. isohexadecanoyl-phosphatidate cytidylyltransferase, EC 2.7.7.41
   CTP + H+ + 1,2-diisohexadecanoyl-sn-glycerol 3-phosphate (14-methyl-pentadecanoyl, iso-C16) → CDP-1,2-diisohexadecanoylglycerol (14-methyl-pentadecanoyl, iso-C16) + Diphosphate  (cytoplasm)
   Genes: A4V08_RS02785

98. isohexadecanoyl-CDPdiacylglycerolsn-glycerol-3-phosphate 3-phosphatidyltransferase, EC 2.7.8.5
   CDP-1,2-diisohexadecanoylglycerol (14-methyl-pentadecanoyl, iso-C16) + Glycerol 3-phosphate → CMP + H+ + Phosphatidylglycerophosphate (14-methylpentadecanoyl, iso-C16)  (cytoplasm)
   Genes: A4V08_RS00235 or A4V08_RS13275

99. isohexadecanoyl-CDPdiacylglycerol-serine O-phosphatidyltransferase, EC 2.7.8.8
   CDP-1,2-diisohexadecanoylglycerol (14-methyl-pentadecanoyl, iso-C16) + L-serine → CMP + H+ + Phosphatidylserine (14-methyl-pentadecanoyl, iso-C16)  (cytoplasm)
   Genes: A4V08_RS26920

100. isohexadecanoyl-phosphatidylserine decarboxylase, EC 4.1.1.65
   H+ + Phosphatidylserine (14-methyl-pentadecanoyl, iso-C16) → CO2 + Phosphatidylethanolamine (14-methyl-pentadecanoyl, iso-C16)  (cytoplasm)
   Genes: A4V08_RS26915

101. isoheptadecanoyl-glycerol-3-phosphate O-acyltransferase, EC 2.3.1.15
   Glycerol 3-phosphate + fa11coa, Iso-C17:0 CoA Isoheptadecanoyl-CoA → 1-isoheptadecanoyl-sn-glycerol 3-phosphate (15-methyl-hexadecanoyl, iso-C17) + CoA  (cytoplasm)
   Genes: A4V08_RS01660 and A4V08_RS00135

102. isoheptadecanoyl-1-acylglycerol-3-phosphate O-acyltransferase, EC 2.3.1.51
   1-isoheptadecanoyl-sn-glycerol 3-phosphate (15-methyl-hexadecanoyl, iso-C17) + fa11coa, Iso-C17:0 CoA Isoheptadecanoyl-CoA → CoA + 1,2-diisoheptadecanoyl-sn-glycerol 3-phosphate (15-methyl-hexadecanoyl, iso-C17)  (cytoplasm)
   Genes: A4V08_RS20475 or A4V08_RS18090

103. isoheptadecanoyl-phosphatidate cytidylyltransferase, EC 2.7.7.41
   CTP + H+ + 1,2-diisoheptadecanoyl-sn-glycerol 3-phosphate (15-methyl-hexadecanoyl, iso-C17) → CDP-1,2-diisoheptadecanoylglycerol (15-methyl-hexadecanoyl, iso-C17) + Diphosphate  (cytoplasm)
   Genes: A4V08_RS02785

104. isoheptadecanoyl-CDPdiacylglycerolsn-glycerol-3-phosphate 3-phosphatidyltransferase, EC 2.7.8.5
   CDP-1,2-diisoheptadecanoylglycerol (15-methyl-hexadecanoyl, iso-C17) + Glycerol 3-phosphate → CMP + H+ + Phosphatidylglycerophosphate (15-methyl-hexadecanoyl, iso-C17)  (cytoplasm)
   Genes: A4V08_RS13275 or A4V08_RS00235

105. isoheptadecanoyl-Phosphatidylglycerophosphate phosphohydrolase, EC 3.1.3.27
   H2O + Phosphatidylglycerophosphate (15-methyl-hexadecanoyl, iso-C17) → Phosphatidylglycerol (15-methyl-hexadecanoyl, iso-C17) + phosphate  (cytoplasm)

106. isoheptadecanoyl-CDPdiacylglycerol-serine O-phosphatidyltransferase, EC 2.7.8.8
   CDP-1,2-diisoheptadecanoylglycerol (15-methyl-hexadecanoyl, iso-C17) + L-serine → CMP + H+ + Phosphatidylserine (15-methyl-hexadecanoyl, iso-C17)  (cytoplasm)
   Genes: A4V08_RS26920

107. isoheptadecanoyl-phosphatidylserine decarboxylase, EC 4.1.1.65
   H+ + Phosphatidylserine (15-methyl-hexadecanoyl, iso-C17) → CO2 + Phosphatidylethanolamine (15-methyl-hexadecanoyl, iso-C17)  (cytoplasm)
   Genes: A4V08_RS26915

108. glycerol-3-phosphate cytidylyltransferase, EC 2.7.7.39
   CTP + Glycerol 3-phosphate + H+ → CDPglycerol + Diphosphate  (cytoplasm)
   Genes: A4V08_RS32435

109. glycerol-3-phosphate dehydrogenase (NADP), EC 1.1.1.94
   Glycerol 3-phosphate + NADP+ → Dihydroxyacetone phosphate + H+ + NADPH  (cytoplasm)
   Genes: A4V08_RS00140

110. Phosphatidylserine syntase (n-C18:0), EC 2.7.8.8
   CDP-1,2-dioctadecanoylglycerol + L-serine → CMP + H+ + phosphatidylserine (dioctadecanoyl, n-C18:0)  (cytoplasm)
   Genes: A4V08_RS26920

111. Phosphatidylserine decarboxylase (n-C18:0), EC 4.1.1.65
   H+ + phosphatidylserine (dioctadecanoyl, n-C18:0) → CO2 + phosphatidylethanolamine (dioctadecanoyl, n-C18:0)  (cytoplasm)
   Genes: A4V08_RS26915

112. Glycerophosphodiester Phosphodiesterase (Glycerophosphocholine), EC 3.1.4.2, 3.1.4.46
   sn-Glycero-3-phosphocholine + H2O → Choline + Glycerol 3-phosphate + H+  (cytoplasm)
   Genes: A4V08_RS20205 or A4V08_RS15800

113. Glycerophosphodiester phosphodiesterase (Glycerophosphoethanolamine), EC 3.1.4.46
   sn-Glycero-3-phosphoethanolamine + H2O → Ethanolamine + Glycerol 3-phosphate + H+  (cytoplasm)
   Genes: A4V08_RS20205 or A4V08_RS15800

114. Glycerophosphodiester phosphodiesterase (Glycerophosphoglycerol), EC 3.1.4.46
   Glycerophosphoglycerol + H2O → Glycerol 3-phosphate + Glycerol + H+  (cytoplasm)
   Genes: A4V08_RS15800 or A4V08_RS20205